Pathway: Biosynthesis of secondary metabolites - Vogesella sp. XCS3 (part 2 of 2)
KEGG pathway vox01110
Organism: Vogesella sp. XCS3 (Prokaryotes > Bacteria > Betaproteobacteria > Vogesella)
Derived from the reference map by orthology, which does not show that the pathway is active here.
Only part of this genome's gene assignments is listed here.

Further reactions
  2,5-Diamino-6-(5-phospho-D-ribosylamino)pyrimidin-4(3H)-one <=> 5-Amino-6-(5'-phosphoribosylamino)uracil. 2,5-Diamino-6-(5-phospho-D-ribosylamino)pyrimidin-4(3H)-one + H2O <=> 5-Amino-6-(5'-phosphoribosylamino)uracil + Ammonia (R03459, EC 3.5.4.26). Catalysed by diaminohydroxyphosphoribosylaminopyrimidine deaminase / 5-amino-6-(5-phosphoribosylamino)uracil reductase: ribD (LCH97_00150).
  5-Amino-6-(5'-phosphoribosylamino)uracil <=> 5-Amino-6-(5'-phospho-D-ribitylamino)uracil. 5-Amino-6-(5'-phospho-D-ribitylamino)uracil + NADP+ <=> 5-Amino-6-(5'-phosphoribosylamino)uracil + NADPH + H+ (R03458, EC 1.1.1.193). Catalysed by diaminohydroxyphosphoribosylaminopyrimidine deaminase / 5-amino-6-(5-phosphoribosylamino)uracil reductase: ribD.
  D-Ribulose 5-phosphate <=> L-3,4-Dihydroxybutan-2-one 4-phosphate. D-Ribulose 5-phosphate <=> L-3,4-Dihydroxybutan-2-one 4-phosphate + Formate (R07281, EC 4.1.99.12). Catalysed by 3,4-dihydroxy 2-butanone 4-phosphate synthase / GTP cyclohydrolase II: ribB.
  5-Amino-6-(1-D-ribitylamino)uracil + L-3,4-Dihydroxybutan-2-one 4-phosphate <=> 6,7-Dimethyl-8-(D-ribityl)lumazine. 5-Amino-6-(1-D-ribitylamino)uracil + L-3,4-Dihydroxybutan-2-one 4-phosphate <=> 6,7-Dimethyl-8-(D-ribityl)lumazine + 2 H2O + Orthophosphate (R04457, EC 2.5.1.78). Catalysed by 6,7-dimethyl-8-ribityllumazine synthase: ribH (LCH97_05490).
  Demethylmenaquinol <=> Menaquinol. Demethylmenaquinol + S-Adenosyl-L-methionine <=> Menaquinol + S-Adenosyl-L-homocysteine (R09736, EC 2.1.1.163). Catalysed by demethylmenaquinone methyltransferase / 2-methoxy-6-polyprenyl-1,4-benzoquinol methylase: ubiE.
  3,4-Dihydroxy-L-phenylalanine <=> 4,5-seco-Dopa. 3,4-Dihydroxy-L-phenylalanine + Oxygen <=> 4,5-seco-Dopa (R08836, EC 1.13.11.-). Catalysed by 4,5-DOPA dioxygenase extradiol: LCH97_09070.
  D-Fructose 6-phosphate <=> D-Mannose 6-phosphate. D-Mannose 6-phosphate <=> D-Fructose 6-phosphate (R00772, EC 5.3.1.8). Catalysed by mannose-1-phosphate guanylyltransferase / mannose-6-phosphate isomerase: LCH97_15620.
  D-Mannose 6-phosphate <=> D-Mannose 1-phosphate (R01818, EC 5.4.2.8). Catalysed by phosphomannomutase / phosphoglucomutase: LCH97_03415.
  D-Mannose 1-phosphate <=> GDP-mannose. GTP + D-Mannose 1-phosphate <=> Diphosphate + GDP-mannose (R00885, EC 2.7.7.13). Catalysed by mannose-1-phosphate guanylyltransferase / mannose-6-phosphate isomerase: LCH97_15620.
  Anthraniloyl-CoA <=> 2-Methylquinolin-4-ol. Anthraniloyl-CoA + 2 Malonyl-CoA <=> 2-Methylquinolin-4-ol + 3 CO2 + 3 CoA (R12049, EC 2.3.1.-). Catalysed by acyl carrier protein: acpP (LCH97_00025).
  Indoleglycerol phosphate <=> Indole. Indoleglycerol phosphate <=> Indole + D-Glyceraldehyde 3-phosphate (R02340, EC 4.2.1.20). Catalysed by tryptophan synthase alpha chain: trpA.
  L-Methionine <=> S-Adenosyl-L-methionine. Orthophosphate + Diphosphate + S-Adenosyl-L-methionine <=> ATP + L-Methionine + H2O (R00177, EC 2.5.1.6). Catalysed by S-adenosylmethionine synthetase: metK (LCH97_15525).
  L-Arogenate <=> L-Phenylalanine. L-Arogenate <=> L-Phenylalanine + H2O + CO2 (R00691, EC 4.2.1.51). Catalysed by chorismate mutase / prephenate dehydratase: pheA.
  O-Acetyl-L-serine + Hydrogen sulfide <=> L-Cysteine. O-Acetyl-L-serine + Hydrogen sulfide <=> L-Cysteine + Acetate (R00897, EC 2.5.1.47). Catalysed by cysteine synthase: LCH97_15990.
  L-Glutamate + L-Cysteine => gamma-L-Glutamyl-L-cysteine. ATP + L-Glutamate + L-Cysteine <=> ADP + Orthophosphate + gamma-L-Glutamyl-L-cysteine (R00894, EC 6.3.2.2). Catalysed by glutamate---cysteine ligase: gshA (LCH97_10365).
  trans,trans-Farnesyl diphosphate <=> all-trans-Octaprenyl diphosphate. trans,trans-Farnesyl diphosphate + 5 Isopentenyl diphosphate <=> all-trans-Octaprenyl diphosphate + 5 Diphosphate (R09248, EC 2.5.1.90). Catalysed by octaprenyl-diphosphate synthase: ispB (LCH97_14915).
  Acyl-carrier protein + Malonyl-CoA <=> Malonyl-[acyl-carrier protein]. Malonyl-CoA + Acyl-carrier protein <=> CoA + Malonyl-[acyl-carrier protein] (R01626, EC 2.3.1.39). Catalysed by [acyl-carrier-protein] S-malonyltransferase: fabD (LCH97_00015).
  Acetyl-CoA <=> Malonyl-CoA. ATP + Acetyl-CoA + HCO3- <=> ADP + Orthophosphate + Malonyl-CoA (R00742, EC 6.4.1.2). Catalysed by acetyl-CoA carboxylase, biotin carboxylase subunit: accC (LCH97_09320); acetyl-CoA carboxylase carboxyl transferase subunit beta: accD (LCH97_02340); acetyl-CoA carboxylase biotin carboxyl carrier protein: accB (LCH97_09315).
  Acetate <=> Acetyl-CoA. ATP + Acetate + CoA <=> AMP + Diphosphate + Acetyl-CoA (R00235, EC 6.2.1.1). Catalysed by acetyl-CoA synthetase: acs (LCH97_05905).
  Malonyl-CoA <=> Dodecanoyl-[acyl-carrier protein]. Malonyl-CoA + Acetyl-CoA <=> Dodecanoyl-[acyl-carrier protein] (R11671). Catalysed by 3-oxoacyl-[acyl-carrier protein] reductase: fabG (LCH97_00020), fabG (LCH97_16915); enoyl-[acyl-carrier protein] reductase I: fabI (LCH97_06040), fabI (LCH97_09020); [acyl-carrier-protein] S-malonyltransferase: fabD.
  Pyruvate <=> Phosphoenolpyruvate. ATP + Pyruvate + H2O <=> AMP + Phosphoenolpyruvate + Orthophosphate (R00199, EC 2.7.9.2). Catalysed by pyruvate, water dikinase: ppsA (LCH97_17295).
  Pyruvate <=> Phosphoenolpyruvate. ATP + Pyruvate <=> ADP + Phosphoenolpyruvate (R00200, EC 2.7.1.40). Catalysed by pyruvate kinase: pyk (LCH97_04610).
  Pyruvate <=> Acetyl-CoA. Pyruvate + CoA + NAD+ <=> Acetyl-CoA + CO2 + NADH + H+ (R00209, EC 1.2.1.104). Catalysed by pyruvate dehydrogenase E1 component: aceE (LCH97_11835); dihydrolipoyl dehydrogenase: lpdA; pyruvate dehydrogenase E2 component (dihydrolipoyllysine-residue acetyltransferase): aceF (LCH97_11830).
  Sinapyl alcohol <=> Syringyl lignin (R03919, EC 1.11.1.21). Catalysed by catalase-peroxidase: katG (LCH97_02120).
  Coniferyl alcohol <=> Guaiacyl lignin (R02596, EC 1.11.1.21). Catalysed by catalase-peroxidase: katG.
  4-Coumaryl alcohol <=> p-Hydroxyphenyl lignin (R04007, EC 1.11.1.21). Catalysed by catalase-peroxidase: katG.
  Dimethylallyl diphosphate <=> tRNA containing 6-isopentenyladenosine. Dimethylallyl diphosphate + tRNA adenine <=> Diphosphate + tRNA containing 6-isopentenyladenosine (R01122, EC 2.5.1.75). Catalysed by tRNA dimethylallyltransferase: miaA (LCH97_07435).
  Dimethylallyl diphosphate <=> 1-Hydroxy-2-methyl-2-butenyl 4-diphosphate. Dimethylallyl diphosphate + 2 Oxidized ferredoxin + H2O <=> 1-Hydroxy-2-methyl-2-butenyl 4-diphosphate + 2 Reduced ferredoxin + 2 H+ (R08210, EC 1.17.7.4). Catalysed by 4-hydroxy-3-methylbut-2-en-1-yl diphosphate reductase: ispH.
  Futalosine <=> Dehypoxanthine futalosine. Futalosine + H2O <=> Dehypoxanthine futalosine + Hypoxanthine (R08587, EC 3.2.2.26). Catalysed by futalosine hydrolase: LCH97_11735.
  2-Oxoglutarate <=> Succinyl-CoA. 2-Oxoglutarate + CoA + NAD+ <=> Succinyl-CoA + CO2 + NADH + H+ (R08549, EC 1.2.1.105). Catalysed by 2-oxoglutarate dehydrogenase E1 component: LCH97_08410; dihydrolipoyl dehydrogenase: lpdA; 2-oxoglutarate dehydrogenase E2 component (dihydrolipoamide succinyltransferase): odhB (LCH97_08405).
  L-Glutamate <=> 2-Oxoglutarate. 2 L-Glutamate + NADP+ <=> L-Glutamine + 2-Oxoglutarate + NADPH + H+ (R00114, EC 1.4.1.13). Catalysed by glutamate synthase (NADPH) large chain: gltB (LCH97_09815).
  L-Glutamate <=> L-Glutamyl 5-phosphate. ATP + L-Glutamate <=> ADP + L-Glutamyl 5-phosphate (R00239, EC 2.7.2.11). Catalysed by glutamate 5-kinase: proB (LCH97_10900).
  L-Glutamate <=> N-Acetyl-L-glutamate. Acetyl-CoA + L-Glutamate <=> CoA + N-Acetyl-L-glutamate (R00259, EC 2.3.1.1). Catalysed by glutamate N-acetyltransferase / amino-acid N-acetyltransferase: argJ (LCH97_16650); amino-acid N-acetyltransferase: argA (LCH97_08685).
  N-Acetyl-L-glutamate <=> N-Acetyl-L-glutamate 5-phosphate. ATP + N-Acetyl-L-glutamate <=> ADP + N-Acetyl-L-glutamate 5-phosphate (R02649, EC 2.7.2.8). Catalysed by acetylglutamate kinase: argB (LCH97_10160).
  Uroporphyrinogen I <=> Coproporphyrinogen I. Uroporphyrinogen I <=> Coproporphyrinogen I + 4 CO2 (R04972, EC 4.1.1.37). Catalysed by uroporphyrinogen decarboxylase: hemE.
  L-Serine <=> Pyruvate. L-Serine <=> Pyruvate + Ammonia (R00220, EC 4.3.1.17, 4.3.1.19). Catalysed by L-serine dehydratase: LCH97_01990; threonine dehydratase: ilvA (LCH97_04170).
  L-Serine <=> O-Phospho-L-serine. O-Phospho-L-serine + H2O <=> L-Serine + Orthophosphate (R00582, EC 3.1.3.3). Catalysed by phosphoserine phosphatase: serB (LCH97_17495).
  O-Phospho-L-serine <=> 3-Phosphonooxypyruvate. O-Phospho-L-serine + 2-Oxoglutarate <=> 3-Phosphonooxypyruvate + L-Glutamate (R04173, EC 2.6.1.52). Catalysed by phosphoserine aminotransferase: serC (LCH97_05245).
  L-Homocysteine <=> L-Methionine. 5-Methyltetrahydrofolate + L-Homocysteine <=> Tetrahydrofolate + L-Methionine (R00946, EC 2.1.1.13). Catalysed by 5-methyltetrahydrofolate--homocysteine methyltransferase: metH (LCH97_13715).
  2-(2'-Methylthio)ethylmalic acid <=> 3-(2'-Methylthio)ethylmalic acid (R08620, EC 4.2.1.170). Catalysed by 3-isopropylmalate/(R)-2-methylmalate dehydratase large subunit: leuC.
  L-Homocysteine <=> L-Methionine. 5-Methyltetrahydropteroyltri-L-glutamate + L-Homocysteine <=> Tetrahydropteroyltri-L-glutamate + L-Methionine (R04405, EC 2.1.1.14). Catalysed by 5-methyltetrahydropteroyltriglutamate--homocysteine methyltransferase: metE (LCH97_16685).
  L-Homocysteine <=> L-Methionine. S-Methyl-L-methionine + L-Homocysteine <=> 2 L-Methionine (R11063, EC 2.1.1.10). Catalysed by homocysteine S-methyltransferase: mmuM (LCH97_02020).
  2-Phospho-D-glycerate <=> Phosphoenolpyruvate. 2-Phospho-D-glycerate <=> Phosphoenolpyruvate + H2O (R00658, EC 4.2.1.11). Catalysed by enolase 1/2/3: eno (LCH97_08200).
  2-Phospho-D-glycerate <=> 3-Phospho-D-glycerate (R01518, EC 5.4.2.12). Catalysed by 2,3-bisphosphoglycerate-independent phosphoglycerate mutase: gpmI (LCH97_08665).
  Ammonia <=> L-Glutamine. L-Glutamine + H2O <=> L-Glutamate + Ammonia (R00256, EC 6.3.5.5). Catalysed by carbamoyl-phosphate synthase large subunit: carB; carbamoyl-phosphate synthase small subunit: carA.
  L-Proline <=> (S)-1-Pyrroline-5-carboxylate. L-Proline + NAD+ <=> (S)-1-Pyrroline-5-carboxylate + NADH + H+ (R01248, EC 1.5.1.2). Catalysed by pyrroline-5-carboxylate reductase: proC (LCH97_13375).
  L-Proline <=> (S)-1-Pyrroline-5-carboxylate. L-Proline + NADP+ <=> (S)-1-Pyrroline-5-carboxylate + NADPH + H+ (R01251, EC 1.5.1.2). Catalysed by pyrroline-5-carboxylate reductase: proC.
  L-Proline <=> (S)-1-Pyrroline-5-carboxylate. L-Proline + Quinone <=> (S)-1-Pyrroline-5-carboxylate + Hydroquinone (R01253, EC 1.5.5.2). Catalysed by RHH-type transcriptional regulator, proline utilization regulon repressor / proline dehydrogenase / delta 1-pyrroline-5-carboxylate dehydrogenase: putA (LCH97_00435).
  ATP + Glycerol <=> ADP + sn-Glycerol 3-phosphate (R00847, EC 2.7.1.30). Catalysed by glycerol kinase: glpK (LCH97_17560).
  Links Triacylglycerol and 1,2-Diacyl-sn-glycerol. Triacylglycerol + H2O <=> 1,2-Diacyl-sn-glycerol + Fatty acid (R02250, EC 3.1.1.3). Catalysed by triacylglycerol lipase: LCH97_03105.
  CDP-diacylglycerol <=> Phosphatidylserine. CDP-diacylglycerol + L-Serine <=> CMP + Phosphatidylserine (R01800, EC 2.7.8.8). Catalysed by CDP-diacylglycerol---serine O-phosphatidyltransferase: pssA (LCH97_08775); CDP-diacylglycerol---serine O-phosphatidyltransferase: pssA (LCH97_13915).
  Phosphatidylserine <=> Phosphatidylethanolamine. Phosphatidylserine <=> Phosphatidylethanolamine + CO2 (R02055, EC 4.1.1.65). Catalysed by phosphatidylserine decarboxylase: asd (LCH97_03780).
  Phosphatidate <=> CDP-diacylglycerol. CTP + Phosphatidate <=> Diphosphate + CDP-diacylglycerol (R01799, EC 2.7.7.41). Catalysed by phosphatidate cytidylyltransferase: LCH97_04050.
  ADP <=> ATP. ATP + NDP <=> ADP + Nucleoside triphosphate (R00331, EC 2.7.4.6). Catalysed by nucleoside-diphosphate kinase: ndk (LCH97_07390).
  N-Acetyl-L-glutamate 5-semialdehyde <=> N-Acetyl-L-glutamate 5-phosphate. N-Acetyl-L-glutamate 5-semialdehyde + Orthophosphate + NADP+ <=> N-Acetyl-L-glutamate 5-phosphate + NADPH + H+ (R03443, EC 1.2.1.38). Catalysed by N-acetyl-gamma-glutamyl-phosphate reductase: argC (LCH97_15765).
  sn-Glycerol 3-phosphate <=> Glycerone phosphate. sn-Glycerol 3-phosphate + FAD <=> Glycerone phosphate + FADH2 (R00848, EC 1.1.5.3). Catalysed by glycerol-3-phosphate dehydrogenase: glpD (LCH97_17550).
  sn-Glycerol 3-phosphate <=> 1-Acyl-sn-glycerol 3-phosphate. Acyl phosphate + sn-Glycerol 3-phosphate <=> 1-Acyl-sn-glycerol 3-phosphate + Orthophosphate (R12241, EC 2.3.1.275). Catalysed by acyl phosphate:glycerol-3-phosphate acyltransferase: plsY (LCH97_15795).
  D-Ribulose 5-phosphate <=> D-Xylulose 5-phosphate (R01529, EC 5.1.3.1). Catalysed by ribulose-phosphate 3-epimerase: rpe (LCH97_05295).
  2-Polyprenyl-6-methoxy-1,4-benzoquinone <=> 2-Polyprenyl-3-methyl-6-methoxy-1,4-benzoquinone. 2-Polyprenyl-6-methoxy-1,4-benzoquinone + S-Adenosyl-L-methionine <=> 2-Polyprenyl-3-methyl-6-methoxy-1,4-benzoquinone + S-Adenosyl-L-homocysteine (R08774). Catalysed by demethylmenaquinone methyltransferase / 2-methoxy-6-polyprenyl-1,4-benzoquinol methylase: ubiE.
  D-Fructose 1,6-bisphosphate <=> Glycerone phosphate + D-Glyceraldehyde 3-phosphate (R01068, EC 4.1.2.13). Catalysed by fructose-bisphosphate aldolase, class II: fba (LCH97_13410).
  D-Glyceraldehyde 3-phosphate <=> Glycerone phosphate (R01015, EC 5.3.1.1). Catalysed by triosephosphate isomerase (TIM): tpiA (LCH97_15425).
  D-Glyceraldehyde 3-phosphate <=> 3-Phospho-D-glyceroyl phosphate. D-Glyceraldehyde 3-phosphate + Orthophosphate + NAD+ <=> 3-Phospho-D-glyceroyl phosphate + NADH + H+ (R01061, EC 1.2.1.12). Catalysed by glyceraldehyde 3-phosphate dehydrogenase (phosphorylating): gap (LCH97_13425), gap (LCH97_13760).
  D-Ribose 5-phosphate <=> D-Ribulose 5-phosphate (R01056, EC 5.3.1.6). Catalysed by ribose 5-phosphate isomerase A: rpiA (LCH97_07280).
  D-Glyceraldehyde 3-phosphate + Sedoheptulose 7-phosphate <=> D-Erythrose 4-phosphate + D-Fructose 6-phosphate. Sedoheptulose 7-phosphate + D-Glyceraldehyde 3-phosphate <=> D-Erythrose 4-phosphate + D-Fructose 6-phosphate (R08575, EC 2.2.1.2). Catalysed by transaldolase: tal (LCH97_13800).
  L-2-Aminoadipate <=> 2-Oxoadipate. L-2-Aminoadipate + 2-Oxoglutarate <=> 2-Oxoadipate + L-Glutamate (R01939, EC 2.6.1.39). Catalysed by 2-aminoadipate transaminase: LCH97_17140.
  2-Oxoadipate <=> Glutaryl-CoA. 2-Oxoadipate + CoA + NAD+ <=> Glutaryl-CoA + CO2 + NADH + H+ (R01933, EC 1.2.1.-). Catalysed by dihydrolipoyl dehydrogenase: lpdA; 2-oxoglutarate dehydrogenase E2 component (dihydrolipoamide succinyltransferase): odhB.
  Indole <=> L-Tryptophan. L-Serine + Indole <=> L-Tryptophan + H2O (R00674, EC 4.2.1.20). Catalysed by tryptophan synthase alpha chain: trpA.
  S-Adenosyl-L-methionine <=> S-Adenosylmethioninamine. S-Adenosyl-L-methionine + H+ <=> S-Adenosylmethioninamine + CO2 (R00178, EC 4.1.1.50). Catalysed by S-adenosylmethionine decarboxylase: speD (LCH97_13045).
  Agmatine <=> Putrescine. Agmatine + H2O <=> Putrescine + Urea (R01157, EC 3.5.3.11). Catalysed by agmatinase: speB (LCH97_11985).
  Agmatine <=> N-Carbamoylputrescine. Agmatine + H2O <=> N-Carbamoylputrescine + Ammonia (R01416, EC 3.5.3.12). Catalysed by agmatine deiminase: LCH97_17750.
  (S)-Malate <=> Fumarate. (S)-Malate <=> Fumarate + H2O (R01082, EC 4.2.1.2). Catalysed by fumarate hydratase, class I: LCH97_17305.
  D-Glucose 1-phosphate <=> alpha-D-Glucose 6-phosphate (R00959, EC 5.4.2.2). Catalysed by phosphomannomutase / phosphoglucomutase: LCH97_03415.
  alpha-D-Glucose 6-phosphate <=> beta-D-Glucose 6-phosphate (R02739, EC 5.1.3.15, 5.3.1.9). Catalysed by glucose-6-phosphate 1-epimerase: LCH97_12555; glucose-6-phosphate isomerase: pgi (LCH97_02915), pgi (LCH97_11720).
  beta-D-Glucose 6-phosphate <=> D-Glucono-1,5-lactone 6-phosphate. beta-D-Glucose 6-phosphate + NADP+ <=> D-Glucono-1,5-lactone 6-phosphate + NADPH + H+ (R02736, EC 1.1.1.363, 1.1.1.49). Catalysed by glucose-6-phosphate 1-dehydrogenase: zwf (LCH97_11700).
  D-Glucono-1,5-lactone 6-phosphate <=> 6-Phospho-D-gluconate. D-Glucono-1,5-lactone 6-phosphate + H2O <=> 6-Phospho-D-gluconate (R02035, EC 3.1.1.31). Catalysed by 6-phosphogluconolactonase: pgl (LCH97_11705).
  beta-D-Glucose 6-phosphate <=> D-Glucono-1,5-lactone 6-phosphate. beta-D-Glucose 6-phosphate + NAD+ <=> D-Glucono-1,5-lactone 6-phosphate + NADH + H+ (R10907, EC 1.1.1.363). Catalysed by glucose-6-phosphate 1-dehydrogenase: zwf.
  alpha-D-Glucose 6-phosphate <=> beta-D-Fructose 6-phosphate (R02740, EC 5.3.1.9). Catalysed by glucose-6-phosphate isomerase: pgi.
  alpha-D-Glucose 6-phosphate <=> D-Fructose 6-phosphate (R13199, EC 5.3.1.9). Catalysed by glucose-6-phosphate isomerase: pgi.
  D-Glucose 1-phosphate <=> D-Glucose 6-phosphate (R08639, EC 5.4.2.2). Catalysed by phosphomannomutase / phosphoglucomutase: LCH97_03415.
  D-Gluconic acid <=> 6-Phospho-D-gluconate. ATP + D-Gluconic acid <=> ADP + 6-Phospho-D-gluconate (R01737, EC 2.7.1.12). Catalysed by gluconokinase: LCH97_07765.
  D-Glucose 6-phosphate <=> D-Fructose 6-phosphate (R00771, EC 5.3.1.9). Catalysed by glucose-6-phosphate isomerase: pgi.
  Succinate <=> Succinyl-CoA. ATP + Succinate + CoA <=> ADP + Orthophosphate + Succinyl-CoA (R00405, EC 6.2.1.5). Catalysed by succinyl-CoA synthetase alpha subunit: sucD (LCH97_08390); succinyl-CoA synthetase beta subunit: sucC (LCH97_08395).
  Succinate <=> Fumarate. Quinone + Succinate <=> Hydroquinone + Fumarate (R02164, EC 1.3.5.1). Catalysed by succinate dehydrogenase flavoprotein subunit: sdhA (LCH97_08430); succinate dehydrogenase iron-sulfur subunit: LCH97_08425; succinate dehydrogenase cytochrome b subunit: sdhC (LCH97_08440); succinate dehydrogenase membrane anchor subunit: sdhD (LCH97_08435).
  L-Threonine <=> Glycine. L-Threonine <=> Glycine + Acetaldehyde (R00751, EC 4.1.2.48). Catalysed by threonine aldolase: ltaE (LCH97_14290).
  L-Threonine <=> 2-Oxobutanoate. L-Threonine <=> 2-Oxobutanoate + Ammonia (R00996, EC 4.3.1.19). Catalysed by threonine dehydratase: ilvA.
  Fe-coproporphyrin III <=> Coproporphyrin III. Fe-coproporphyrin III + 2 H+ <=> Coproporphyrin III + Fe2+ (R11329, EC 4.99.1.9). Catalysed by protoporphyrin/coproporphyrin ferrochelatase: hemH.
  AMP <=> ADP. ATP + AMP <=> 2 ADP (R00127, EC 2.7.4.3). Catalysed by adenylate kinase: adk (LCH97_08625).
  IMP <=> 1-(5'-Phosphoribosyl)-5-formamido-4-imidazolecarboxamide. IMP + H2O <=> 1-(5'-Phosphoribosyl)-5-formamido-4-imidazolecarboxamide (R01127, EC 3.5.4.10). Catalysed by phosphoribosylaminoimidazolecarboxamide formyltransferase / IMP cyclohydrolase: purH (LCH97_11765).
  IMP <=> Xanthosine 5'-phosphate. IMP + NAD+ + H2O <=> Xanthosine 5'-phosphate + NADH + H+ (R01130, EC 1.1.1.205). Catalysed by IMP dehydrogenase: guaB (LCH97_06645).
  Xanthosine 5'-phosphate <=> Xanthosine. Xanthosine 5'-phosphate + H2O <=> Xanthosine + Orthophosphate (R02719, EC 3.1.3.5). Catalysed by 5'/3'-nucleotidase: surE (LCH97_15840); 5'-nucleotidase / UDP-sugar diphosphatase: ushA (LCH97_06155).
  Xanthosine <=> Xanthine. Xanthosine + Orthophosphate <=> Xanthine + alpha-D-Ribose 1-phosphate (R02297, EC 2.4.2.1). Catalysed by purine-nucleoside phosphorylase: deoD (LCH97_15750).
  L-Asparagine <=> L-Aspartate. L-Asparagine + H2O <=> L-Aspartate + Ammonia (R00485, EC 3.5.1.1). Catalysed by L-asparaginase: LCH97_17065.
  Sulfate <=> Adenylyl sulfate. ATP + Sulfate <=> Diphosphate + Adenylyl sulfate (R00529, EC 2.7.7.4). Catalysed by sulfate adenylyltransferase subunit 1: cysN (LCH97_17240); sulfate adenylyltransferase subunit 2: cysD (LCH97_17245).
  N-Acetylornithine <=> L-Ornithine. N-Acetylornithine + H2O <=> Acetate + L-Ornithine (R00669, EC 3.5.1.16). Catalysed by acetylornithine deacetylase: argE (LCH97_02980).
  Ethanol <=> Acetaldehyde. Ethanol + NAD+ <=> Acetaldehyde + NADH + H+ (R00754, EC 1.1.1.1). Catalysed by S-(hydroxymethyl)glutathione dehydrogenase / alcohol dehydrogenase: LCH97_11500.
  5-Phosphoribosylamine <=> 5-Phospho-alpha-D-ribose 1-diphosphate. 5-Phosphoribosylamine + Diphosphate + L-Glutamate <=> L-Glutamine + 5-Phospho-alpha-D-ribose 1-diphosphate + H2O (R01072, EC 2.4.2.14). Catalysed by amidophosphoribosyltransferase: purF (LCH97_03060).
  Apo-[acyl-carrier protein] <=> Acyl-carrier protein. CoA + Apo-[acyl-carrier protein] <=> Adenosine 3',5'-bisphosphate + Acyl-carrier protein (R01625, EC 2.7.8.7). Catalysed by holo-[acyl-carrier protein] synthase: acpS (LCH97_02815).
  5-Phosphoribosylamine <=> 5'-Phosphoribosylglycinamide. ATP + 5-Phosphoribosylamine + Glycine <=> ADP + Orthophosphate + 5'-Phosphoribosylglycinamide (R04144, EC 6.3.4.13). Catalysed by phosphoribosylamine---glycine ligase: purD (LCH97_11755).
  5'-Phosphoribosylglycinamide <=> 5'-Phosphoribosyl-N-formylglycinamide. 10-Formyltetrahydrofolate + 5'-Phosphoribosylglycinamide <=> Tetrahydrofolate + 5'-Phosphoribosyl-N-formylglycinamide (R04325, EC 2.1.2.2). Catalysed by phosphoribosylglycinamide formyltransferase 1: purN (LCH97_00345).
  5'-Phosphoribosyl-N-formylglycinamide <=> 2-(Formamido)-N1-(5'-phosphoribosyl)acetamidine. ATP + 5'-Phosphoribosyl-N-formylglycinamide + L-Glutamine + H2O <=> ADP + Orthophosphate + 2-(Formamido)-N1-(5'-phosphoribosyl)acetamidine + L-Glutamate (R04463, EC 6.3.5.3). Catalysed by phosphoribosylformylglycinamidine synthase: purL (LCH97_03645).
  2-(Formamido)-N1-(5'-phosphoribosyl)acetamidine <=> Aminoimidazole ribotide. ATP + 2-(Formamido)-N1-(5'-phosphoribosyl)acetamidine <=> ADP + Orthophosphate + Aminoimidazole ribotide (R04208, EC 6.3.3.1). Catalysed by phosphoribosylformylglycinamidine cyclo-ligase: purM (LCH97_00340).
  5-Carboxyamino-1-(5-phospho-D-ribosyl)imidazole <=> 1-(5-Phospho-D-ribosyl)-5-amino-4-imidazolecarboxylate (R07405, EC 5.4.99.18). Catalysed by 5-(carboxyamino)imidazole ribonucleotide mutase: purE (LCH97_10430).
  1-(5'-Phosphoribosyl)-5-amino-4-(N-succinocarboxamide)-imidazole <=> 1-(5'-Phosphoribosyl)-5-amino-4-imidazolecarboxamide. 1-(5'-Phosphoribosyl)-5-amino-4-(N-succinocarboxamide)-imidazole <=> Fumarate + 1-(5'-Phosphoribosyl)-5-amino-4-imidazolecarboxamide (R04559, EC 4.3.2.2). Catalysed by adenylosuccinate lyase: purB (LCH97_09725).
  1-(5'-Phosphoribosyl)-5-amino-4-imidazolecarboxamide <=> 1-(5'-Phosphoribosyl)-5-formamido-4-imidazolecarboxamide. 10-Formyltetrahydrofolate + 1-(5'-Phosphoribosyl)-5-amino-4-imidazolecarboxamide <=> Tetrahydrofolate + 1-(5'-Phosphoribosyl)-5-formamido-4-imidazolecarboxamide (R04560, EC 2.1.2.3). Catalysed by phosphoribosylaminoimidazolecarboxamide formyltransferase / IMP cyclohydrolase: purH.
  5'-Phosphoribosylglycinamide <=> 5'-Phosphoribosyl-N-formylglycinamide. Formate + ATP + 5'-Phosphoribosylglycinamide <=> ADP + Orthophosphate + 5'-Phosphoribosyl-N-formylglycinamide (R06974, EC 6.3.1.21). Catalysed by phosphoribosylglycinamide formyltransferase 2: purT (LCH97_13100).
  2-Octaprenyl-6-methoxy-1,4-benzoquinone <=> 2-Octaprenyl-3-methyl-6-methoxy-1,4-benzoquinone. 2-Octaprenyl-6-methoxy-1,4-benzoquinone + S-Adenosyl-L-methionine <=> 2-Octaprenyl-3-methyl-6-methoxy-1,4-benzoquinone + S-Adenosyl-L-homocysteine (R04990). Catalysed by demethylmenaquinone methyltransferase / 2-methoxy-6-polyprenyl-1,4-benzoquinol methylase: ubiE.
  2-Octaprenyl-3-methyl-5-hydroxy-6-methoxy-1,4-benzoquinone <=> Ubiquinone-8. 2-Octaprenyl-3-methyl-5-hydroxy-6-methoxy-1,4-benzoquinone + S-Adenosyl-L-methionine <=> Ubiquinone-8 + S-Adenosyl-L-homocysteine (R05614, EC 2.1.1.64). Catalysed by 2-polyprenyl-6-hydroxyphenyl methylase / 3-demethylubiquinone-9 3-methyltransferase: ubiG.
  UDP-glucose <=> D-Glucose 1-phosphate. UTP + D-Glucose 1-phosphate <=> Diphosphate + UDP-glucose (R00289, EC 2.7.7.9). Catalysed by UTP--glucose-1-phosphate uridylyltransferase: galU (LCH97_10040).
  Prephytoene diphosphate <=> all-trans-Phytoene + Diphosphate (R07270, EC 2.5.1.32). Catalysed by 15-cis-phytoene synthase: hpnD.
  Enzyme N6-(dihydrolipoyl)lysine + NAD+ <=> Enzyme N6-(lipoyl)lysine + NADH + H+ (R07618, EC 1.8.1.4). Catalysed by dihydrolipoyl dehydrogenase: lpdA.

Other genes on the map
  plsX (LCH97_00005): phosphate acyltransferase [K03621; EC 2.3.1.274]
  aguB (LCH97_02700): N-carbamoylputrescine amidase [K12251; EC 3.5.1.53]
  aguB (LCH97_17745): N-carbamoylputrescine amidase [K12251; EC 3.5.1.53]

Modules complete in this genome
  Valine/isoleucine biosynthesis, pyruvate => valine / 2-oxobutanoate => isoleucine (M00019)
  Cysteine biosynthesis, serine => cysteine (M00021)
  Shikimate pathway, phosphoenolpyruvate + erythrose-4P => chorismate (M00022)
  Tryptophan biosynthesis, chorismate => tryptophan (M00023)
  Phenylalanine biosynthesis, chorismate => phenylpyruvate => phenylalanine (M00024)
  Histidine biosynthesis, PRPP => histidine (M00026)
  Glyoxylate cycle (M00012)
  Ubiquinone biosynthesis, prokaryotes, chorismate (+ polyprenyl-PP) => ubiquinol (M00117)
  Heme biosynthesis, plants and bacteria, glutamate => heme (M00121)
  Leucine biosynthesis, 2-oxoisovalerate => 2-oxoisocaproate (M00432)
  dTDP-L-Rha biosynthesis, Glc-1P => dTDP-L-Rha (M00793)
